Oxidative Phosphorylation in Homo sapiens (part 3 of 3)
Subsystem of IEC1907 (opencobra/cobratoolbox), a genome-scale metabolic model of Homo sapiens. It holds 8 reactions and 99 genes.
The model file names no subsystems; reactions are grouped by the subsystem or pathway that their identifiers have in BiGG, VMH, KEGG or MetaCyc, so a group may be only a fragment of its pathway.

reaction | equation | compartment | EC | gene rule | PMID
ubiquinol-6 cytochrome c reductase, Complex III | 2 H+ [mitochondrion] + 2 Ferricytochrome c [mitochondrion] + Ubiquinol-10 [mitochondrion] => 4 H+ [cytosol] + 2 Ferrocytochrome C [mitochondrion] + ubiquinone-10 [mitochondrion] | several | - | (VNN1) and (VNN2) and (VNN3P) or (VNN1) and (VNN2) and (VNN3P) or (VNN1) and (VNN2) and (VNN3P) or (VNN1) and (VNN3P) and (VNN2) or (VNN2) and (VNN1) and (VNN3P) or (VNN1) and (VNN3P) and (VNN2) or (AA081045.1) or (AI620219.1) or (ALDH1B1) or (ALDH2) or (ALDH3A2) or (ALDH7A1) or (ALDH9A1) or (AU149534.1) or (T83654.1) | -